One subsystem of SRR9220443.asm1 (Gibbons-Lab/2021_microbiome_course_data), a genome-scale metabolic model of an organism or community that the file does not name: 3 reactions and 2 genes.
The model file names no subsystems; reactions are grouped by the subsystem or pathway that their identifiers have in BiGG, VMH, KEGG or MetaCyc, so a group may be only a fragment of its pathway.

1. UDP-N-acetylglucosamine diphosphorylase
   N-Acetyl-D-glucosamine 1-phosphate + UTP + H+ -> Diphosphate + UDP-N-acetyl-D-glucosamine  (cytosol)
   Genes: k141_17_9

2. UDP-N-acetylglucosamine 1-carboxyvinyltransferase
   Phosphoenolpyruvate + UDP-N-acetyl-D-glucosamine -> Phosphate + UDP-N-acetyl-3-O-(1-carboxyvinyl)-D-glucosamine  (cytosol)
   Genes: k141_24_312

3. UDP-N-acetylglucosamine-N-acetylmuramyl-(pentapeptide)pyrophosphoryl-undecaprenol N-acetylglucosamine transferase
   Undecaprenyl-diphospho-N-acetylmuramoyl-L-alanyl-gamma-D-glutamyl-L-lysyl-D-alanyl-D-alanine + UDP-N-acetyl-D-glucosamine <-> Undecaprenyl-diphospho-N-acetylmuramoyl-(N-acetylglucosamine)-L-alanyl-gamma-D-glutamyl-L-lysyl-D-alanyl-D-alanine + UDP + H+  (cytosol)

Subsystem: Cell Wall/Membrane/Envelope Metabolism